One subsystem of bin16.mdl (vicru93/Community-scale-metabolic-modelling-in-AD), a genome-scale metabolic model of an organism or community that the file does not name: 5 reactions.
The model file names no subsystems; reactions are grouped by the subsystem or pathway that their identifiers have in BiGG, VMH, KEGG or MetaCyc, so a group may be only a fragment of its pathway.

reaction | equation | compartment | EC | gene rule | PMID
1,4-dihydroxy-2-naphthoate octaprenyltransferase | 1-4-Dihydroxy-2-naphthoate + Farnesylfarnesylgeraniol → 2-Demethylmenaquinol 8 + CO2 + PPi | cytosol | 2.5.1.74 | - | -
S-adenosylmethione:2-demthylmenaquinole methyltransferase (menaquinone 8) | S-Adenosyl-L-methionine + 2-Demethylmenaquinol 8 → S-Adenosyl-homocysteine + H+ + Menaquinol 8 | cytosol | 2.1.1.163 | - | -
5-demethylubiquinone-8 methyltransferase | 2-Octaprenyl-3-methyl-5-hydroxy-6-methoxy-1,4-benzoquinol + S-Adenosyl-L-methionine → S-Adenosyl-homocysteine + H+ + Ubiquinol-8 | cytosol | 2.1.1.64 | - | -
GTP 7,8-8,9-dihydrolase | H2O + GTP → Formate + H+ + 7,8-Dihydroneopterin 3'-triphosphate | cytosol | 3.5.4.16 | - | -
2-Octaprenyl-6-methoxy-benzoquinol methylase | S-Adenosyl-L-methionine + 2-Octaprenyl-6-methoxy-1,4-benzoquinol → S-Adenosyl-homocysteine + H+ + 2-Octaprenyl3-methyl-6-methoxy- 1,4-benzoquinol | cytosol | 2.1.1.201 | - | -

Subsystem: superpathway of chorismate metabolism